Lactobacillus fabifermentans DSM 21115 (Tjmoutinho/Lactobacillus): Streptomycin biosynthesis
Organism: Lactiplantibacillus fabifermentans DSM 21115
7 reactions and 12 genes.
The model file names no subsystems; reactions are grouped by the subsystem or pathway that their identifiers have in BiGG, VMH, KEGG or MetaCyc, so a group may be only a fragment of its pathway.

1. dTTP:alpha-D-glucose-1-phosphate thymidylyltransferase (rxn01675_c), EC 2.7.7.24
   Glucose-1-phosphate + TTP <-> PPi + dTDPglucose  (cytosol)
   Genes: 1578_._21_._peg_._530 or 1578_._21_._peg_._643

2. dTDPglucose 4,6-hydro-lyase (rxn01997_c), EC 4.2.1.46
   dTDPglucose -> H2O + dTDP-4-oxo-6-deoxy-D-glucose  (cytosol)
   Genes: 1578_._21_._peg_._536 or 1578_._21_._peg_._641

3. dTDP-4-dehydro-6-deoxy-D-glucose 3,5-epimerase (rxn02000_c), EC 5.1.3.13
   dTDP-4-oxo-6-deoxy-D-glucose <-> dTDP-4-oxo-L-rhamnose  (cytosol)
   Genes: 1578_._21_._peg_._533 or 1578_._21_._peg_._642

4. dTDP-6-deoxy-L-mannose:NADP+ 4-oxidoreductase (rxn02003_c), EC 1.1.1.133
   NADP + dTDP-rhamnose <-> NADPH + H+ + dTDP-4-oxo-L-rhamnose  (cytosol)
   Genes: (1578_._21_._peg_._537 or 1578_._21_._peg_._640) or (1578_._21_._peg_._537 or 1578_._21_._peg_._640)

5. 1D-myo-Inositol 3-phosphate phosphohydrolase (rxn00883_c), EC 3.1.3.25
   H2O + Inositol 3-phosphate -> Phosphate + L-Inositol  (cytosol)
   Genes: 1578_._21_._peg_._543

6. ATP:streptomycin 6-phosphotransferase (rxn01593_c), EC 2.7.1.72
   ATP + Streptomycin <-> ADP + Streptomycin 6-phosphate  (cytosol)
   Genes: 1578_._21_._peg_._2834 or 1578_._21_._peg_._929

7. ATP:D-glucose 6-phosphotransferase (rxn00216_c), EC 2.7.1.1, 2.7.1.2
   ATP + D-Glucose <-> ADP + H+ + D-glucose-6-phosphate  (cytosol)
   Genes: 1578_._21_._peg_._2067